Pyrimidine metabolism in Fusobacterium hwasookii ChDC F300
Subsystem of 1307444.5 (emmamglass/PATHGENN), a genome-scale metabolic model of Fusobacterium hwasookii ChDC F300. It holds 26 reactions and 32 genes.
The model file names no subsystems; reactions are grouped by the subsystem or pathway that their identifiers have in BiGG, VMH, KEGG or MetaCyc, so a group may be only a fragment of its pathway.
Identifiers like fhw:RN87_00575 are KEGG genes, often of other species, which seem to stand in for this genome's matching genes.

reaction | equation | compartment | EC | gene rule | PMID
Cytidylate Kinase | CMP + ATP + H+ ⇌ ADP + CDP | cytosol | 2.7.4.14, 2.7.4.25 | fhw:RN87_00575 | -
2'-Deoxycytidine diphosphate:oxidized-thioredoxin 2'-oxidoreductase | CDP + trdrd ⇌ dCDP + H2O + trdox | cytosol | 1.17.4.1 | psor:RSJ16_14285 or fhw:RN87_02825 or fnt:HMPREF0405_00005 | -
Cytidylate Kinase | dCMP + ATP + H+ ⇌ ADP + dCDP | cytosol | 2.7.4.14, 2.7.4.25 | fhw:RN87_00575 | -
2'-Deoxyuridine 5'-diphosphate:oxidized-thioredoxin | trdrd + UDP ⇌ dUDP + trdox + H2O | cytosol | 1.17.4.1 | psor:RSJ16_14285 or fhw:RN87_02825 or fnt:HMPREF0405_00005 | -
ATP:dUMP phosphotransferase | ATP + H+ + dUMP ⇌ ADP + dUDP | cytosol | 2.7.4.4, 2.7.4.9 | fhw:RN87_10675 | -
Thioredoxin Reductase (Nadph) | NADPH + H+ + trdox ⇌ NADP + trdrd | cytosol | 1.6.4.5, 1.8.1.9 | tsm:ASU32_13775 or fhw:RN87_01410 or elm:ELI_0642 or fhw:RN87_08630 | -
3-Hydroxypropionate:Nadp+ Oxidoreductase | Hydracrylic acid + NADP ⇌ 3-Oxopropanoate + NADPH + H+ | cytosol | 1.1.1.-, 1.1.1.298 | amyt:AMYT_0392 or fhw:RN87_04620 | -
CARBPSYN-RXN | H2CO3 + H2O + 2 ATP + L-Glutamine → Carbamoylphosphate + 2 ADP + Phosphate + L-Glutamate + 2 H+ | cytosol | 6.3.5.5 | fpei:C4N17_05590 or fhw:RN87_05155 | -
ASPCARBTRANS-RXN | L-Aspartate + Carbamoylphosphate → Phosphate + H+ + N-Carbamoyl-L-aspartate | cytosol | 2.1.3.2 | fnt:HMPREF0405_01864 | -
Dihydroorotase | N-Carbamoyl-L-aspartate + H+ ⇌ S-Dihydroorotate + H2O | cytosol | 3.5.2.3 | fhw:RN87_05150 | -
(S)-Dihydroorotate:Nad+ Oxidoreductase | NAD + S-Dihydroorotate ⇌ Orotate + NADH + H+ | cytosol | 1.3.1.14, 1.3.3.2 | fne:FSDG_01795 or oih:OB1493 | -
OPRT | PPi + H+ + Orotidylic acid ⇌ PRPP + Orotate | cytosol | 2.4.2.10 | fhw:RN87_05205 | -
UMP diphosphorylase | Uracil + PRPP → PPi + H+ + UMP | cytosol | 2.4.2.9 | fhw:RN87_05140 or fnc:HMPREF0946_00039 | -
Ump Kinase | UMP + ATP + H+ ⇌ ADP + UDP | cytosol | 2.7.4.14, 2.7.4.22, 2.7.4.4 | fhw:RN87_00575 or fhw:RN87_00665 | -
Dutp Pyrophosphatase | dUTP + H2O → dUMP + PPi + 2 H+ | cytosol | 3.6.1.19, 3.6.1.23 | cst:CLOST_0588 or fhw:RN87_08070 or ntr:B0W44_04475 | -
Dcmp Aminohydrolase | H2O + H+ + dCMP ⇌ NH3 + dUMP | cytosol | 3.5.4.12 | fhw:RN87_00530 | -
5,10-Methylenetetrahydrofolate:dUMP C-methyltransferase | 5-10-Methylenetetrahydrofolate + dUMP → dTMP + Dihydrofolate | cytosol | 2.1.1.45 | fhw:RN87_10965 | -
Thymidylate Kinase | ATP + H+ + dTMP ⇌ dTDP + ADP | cytosol | 2.7.4.12, 2.7.4.13, 2.7.4.9 | fhw:RN87_10675 | -
ODCase | Orotidylic acid + H+ → CO2 + UMP | cytosol | 4.1.1.23 | fpd:CTM68_01170 | -
CTP synthase | UTP + H2O + ATP + L-Glutamine → ADP + Phosphate + L-Glutamate + CTP + 2 H+ | cytosol | 6.3.4.2 | hhm:BN341_18130 | -
Utp:Ammonia Ligase (Adp-Forming) | ATP + NH3 + UTP → ADP + Phosphate + CTP + 2 H+ | cytosol | 6.3.4.2 | hhm:BN341_18130 | -
deoxyuridine:orthophosphate 2-deoxy-D-ribosyltransferase | Deoxyuridine + Phosphate ⇌ Uracil + deoxyribose-1-phosphate | cytosol | 2.4.2.1, 2.4.2.23, 2.4.2.3 | apv:Apar_0977 or fhw:RN87_05250 | -
Beta-ureidopropionase | 3-Ureidopropanoate + H2O + 2 H+ → CO2 + NH3 + beta-Alanine | cytosol | 3.5.1.6 | rbn:RBXJA2T_00395 | -
3-Ureidoisobutyrate amidohydrolase | 3-Ureidoisobutyrate + H2O + 2 H+ → L-3-Amino-isobutyrate + CO2 + NH3 | cytosol | 3.5.1.6 | rbn:RBXJA2T_00395 | -
5-Methylcytosine aminohydrolase | 5-Methylcytosine + H2O + H+ ⇌ Thymine + NH3 | cytosol | 3.5.4.1 | loki:Lokiarch_40350 | -
Cytosine aminohydrolase | Cytosine + H2O + H+ → NH3 + Uracil | cytosol | 3.5.4.1 | loki:Lokiarch_40350 | -